One subsystem of ecMouseGEM (ecModels, model), a genome-scale metabolic model of an organism that the file does not name: 1507 reactions and 71 genes (part 6 of 9).

- 1.5288e-07 prot_Q9DBM2 [cytosol] + 1.5288e-07 prot_P51660 [cytosol] + 1.5288e-07 prot_Q921H8 [cytosol] + pmet_MA-R05375 [peroxisome] -> acetyl-CoA [peroxisome] + H+ [peroxisome] + NADH [peroxisome] + 3,6,9,12-Octadecatetraenoyl Coenzyme A [peroxisome]. Fatty Acid Beta Oxidation (C20:5->C18:4), Peroxisomal (No1), encoded by Acaa1a and Ehhadh and Hsd17b4.
- 3,6,9,12-Octadecatetraenoyl Coenzyme A -> pmet_MA-R05368 in the peroxisome. Isomerization (C18:4), Peroxisomal (arm), encoded by Eci2 or Ehhadh.
- 5.144e-07 prot_Q9WUR2 [cytosol] + pmet_MA-R05368 [peroxisome] -> 2,6,9,12-Octadecatetraenoyl Coenzyme A [peroxisome]. Isomerization (C18:4), Peroxisomal (No1), encoded by Eci2.
- CoA + H2O + NAD+ + 2,6,9,12-Octadecatetraenoyl Coenzyme A -> pmet_MA-R05364 in the peroxisome. Fatty Acid Beta Oxidation (C18:4->C16:3), Peroxisomal (arm), encoded by (Acaa1a and Ehhadh and Hsd17b4) or (Acaa1b and Ehhadh and Hsd17b4).
- 1.5288e-07 prot_Q9DBM2 [cytosol] + 1.5288e-07 prot_P51660 [cytosol] + 1.5288e-07 prot_Q921H8 [cytosol] + pmet_MA-R05364 [peroxisome] -> acetyl-CoA [peroxisome] + H+ [peroxisome] + NADH [peroxisome] + 4,7,10-Hexadecatrienoyl Coenzyme A [peroxisome]. Fatty Acid Beta Oxidation (C18:4->C16:3), Peroxisomal (No1), encoded by Acaa1a and Ehhadh and Hsd17b4.
- O2 [peroxisome] + 4,7,10-Hexadecatrienoyl Coenzyme A [peroxisome] + 8.0051e-05 prot_Q9R0H0 [cytosol] -> H2O2 [peroxisome] + 2,4,7,10-Hexadecatetraenoyl Coenzyme A [peroxisome]. Fatty Acid Beta Oxidation (C16:3->C16:4), Peroxisomal (No1), encoded by Acox1.
- H+ [peroxisome] + NADPH [peroxisome] + 2,4,7,10-Hexadecatetraenoyl Coenzyme A [peroxisome] + 0.0017361 prot_Q9WV68 [cytosol] -> NADP+ [peroxisome] + 3,7,10-Hexadecatrienoyl Coenzyme A [peroxisome]. Fatty Acid Beta Oxidation (C16:4->C16:3), Peroxisomal (No1), encoded by Decr2.
- 3,7,10-Hexadecatrienoyl Coenzyme A -> pmet_MA-R05235 in the peroxisome. Isomerization (C16:3), Peroxisomal (arm), encoded by Eci2 or Ehhadh.
- 5.144e-07 prot_Q9WUR2 [cytosol] + pmet_MA-R05235 [peroxisome] -> 2,7,10-Hexadecatrienoyl Coenzyme A [peroxisome]. Isomerization (C16:3), Peroxisomal (No1), encoded by Eci2.
- CoA + H2O + NAD+ + 2,7,10-Hexadecatrienoyl Coenzyme A -> pmet_MA-R05193 in the peroxisome. Fatty Acid Beta Oxidation (C16:3->C14:2), Peroxisomal (arm), encoded by (Acaa1a and Ehhadh and Hsd17b4) or (Acaa1b and Ehhadh and Hsd17b4).
- 1.5288e-07 prot_Q9DBM2 [cytosol] + 1.5288e-07 prot_P51660 [cytosol] + 1.5288e-07 prot_Q921H8 [cytosol] + pmet_MA-R05193 [peroxisome] -> acetyl-CoA [peroxisome] + H+ [peroxisome] + NADH [peroxisome] + 5,8-Tetradecadienoyl Coenzyme A [peroxisome]. Fatty Acid Beta Oxidation (C16:3->C14:2), Peroxisomal (No1), encoded by Acaa1a and Ehhadh and Hsd17b4.
- CoA + H2O + NAD+ + O2 + 5,8-Tetradecadienoyl Coenzyme A -> pmet_MA-R05175 in the peroxisome. Fatty Acid Beta Oxidation (C14:2->C12:2), Peroxisomal (arm), encoded by (Acaa1a and Acox1 and Ehhadh and Hsd17b4) or (Acaa1b and Acox1 and Ehhadh and Hsd17b4).
- 1.5288e-07 prot_Q9R0H0 [cytosol] + 1.5288e-07 prot_Q9DBM2 [cytosol] + 1.5288e-07 prot_P51660 [cytosol] + 1.5288e-07 prot_Q921H8 [cytosol] + pmet_MA-R05175 [peroxisome] -> acetyl-CoA [peroxisome] + H+ [peroxisome] + H2O2 [peroxisome] + NADH [peroxisome] + 3,6-Dodecadienoyl Coenzyme A [peroxisome]. Fatty Acid Beta Oxidation (C14:2->C12:2), Peroxisomal (No1), encoded by Acaa1a and Acox1 and Ehhadh and Hsd17b4.
- 3,6-Dodecadienoyl Coenzyme A -> pmet_MA-R05081 in the peroxisome. Isomerization (C12:2), Peroxisomal (arm), encoded by Eci2 or Ehhadh.
- 5.144e-07 prot_Q9WUR2 [cytosol] + pmet_MA-R05081 [peroxisome] -> 2,6-Dodecadienoyl Coenzyme A [peroxisome]. Isomerization (C12:2), Peroxisomal (No1), encoded by Eci2.
- CoA + H2O + NAD+ + 2,6-Dodecadienoyl Coenzyme A -> pmet_MA-R06483 in the peroxisome. Fatty Acid Beta Oxidation (C12:2->C10:1), Peroxisomal (arm), encoded by (Acaa1a and Ehhadh and Hsd17b4) or (Acaa1b and Ehhadh and Hsd17b4).
- 1.5288e-07 prot_Q9DBM2 [cytosol] + 1.5288e-07 prot_P51660 [cytosol] + 1.5288e-07 prot_Q921H8 [cytosol] + pmet_MA-R06483 [peroxisome] -> 4-cis-decenoyl-CoA [peroxisome] + acetyl-CoA [peroxisome] + H+ [peroxisome] + NADH [peroxisome]. Fatty Acid Beta Oxidation (C12:2->C10:1), Peroxisomal (No1), encoded by Acaa1a and Ehhadh and Hsd17b4.
- 4-cis-decenoyl-CoA + FAD -> pmet_MA-R02818 in the peroxisome. RE1519X (arm), encoded by Acox1 or Acox3.
- 8.0051e-05 prot_Q9R0H0 [cytosol] + pmet_MA-R02818 [peroxisome] -> 2-trans-4-cis-decadienoyl-CoA [peroxisome] + FADH2 [peroxisome]. RE1519X (No1), encoded by Acox1.
- 2-trans-4-cis-decadienoyl-CoA [peroxisome] + H+ [peroxisome] + NADPH [peroxisome] + 0.0017361 prot_Q9WV68 [cytosol] -> NADP+ [peroxisome] + trans-3-decenoyl-CoA [peroxisome]. Fatty Acid Beta Oxidation (C10:2->C10:1), Peroxisomal (No1), encoded by Decr2.
- 8.0051e-05 prot_Q9EPL9 [cytosol] + pmet_MA-R02818 [peroxisome] -> 2-trans-4-cis-decadienoyl-CoA [peroxisome] + FADH2 [peroxisome]. RE1519X (No2), encoded by Acox3.
- 4-cis-decenoyl-CoA [peroxisome] + O2 [peroxisome] + 8.0051e-05 prot_Q9R0H0 [cytosol] -> 2-trans-4-cis-decadienoyl-CoA [peroxisome] + H2O2 [peroxisome]. Fatty Acid Beta Oxidation (C10:1->C10:2), Peroxisomal (No1), encoded by Acox1.
- 1.5288e-07 prot_Q9DBM2 [cytosol] + 1.5288e-07 prot_P51660 [cytosol] + 1.5288e-07 prot_Q8VCH0 [cytosol] + pmet_MA-R06483 [peroxisome] -> 4-cis-decenoyl-CoA [peroxisome] + acetyl-CoA [peroxisome] + H+ [peroxisome] + NADH [peroxisome]. Fatty Acid Beta Oxidation (C12:2->C10:1), Peroxisomal (No2), encoded by Acaa1b and Ehhadh and Hsd17b4.
- 4.9017e-08 prot_Q9DBM2 [cytosol] + pmet_MA-R05081 [peroxisome] -> 2,6-Dodecadienoyl Coenzyme A [peroxisome]. Isomerization (C12:2), Peroxisomal (No2), encoded by Ehhadh.
- 1.5288e-07 prot_Q9R0H0 [cytosol] + 1.5288e-07 prot_Q9DBM2 [cytosol] + 1.5288e-07 prot_P51660 [cytosol] + 1.5288e-07 prot_Q8VCH0 [cytosol] + pmet_MA-R05175 [peroxisome] -> acetyl-CoA [peroxisome] + H+ [peroxisome] + H2O2 [peroxisome] + NADH [peroxisome] + 3,6-Dodecadienoyl Coenzyme A [peroxisome]. Fatty Acid Beta Oxidation (C14:2->C12:2), Peroxisomal (No2), encoded by Acaa1b and Acox1 and Ehhadh and Hsd17b4.
- 1.5288e-07 prot_Q9DBM2 [cytosol] + 1.5288e-07 prot_P51660 [cytosol] + 1.5288e-07 prot_Q8VCH0 [cytosol] + pmet_MA-R05193 [peroxisome] -> acetyl-CoA [peroxisome] + H+ [peroxisome] + NADH [peroxisome] + 5,8-Tetradecadienoyl Coenzyme A [peroxisome]. Fatty Acid Beta Oxidation (C16:3->C14:2), Peroxisomal (No2), encoded by Acaa1b and Ehhadh and Hsd17b4.
- 4.9017e-08 prot_Q9DBM2 [cytosol] + pmet_MA-R05235 [peroxisome] -> 2,7,10-Hexadecatrienoyl Coenzyme A [peroxisome]. Isomerization (C16:3), Peroxisomal (No2), encoded by Ehhadh.
- 1.5288e-07 prot_Q9DBM2 [cytosol] + 1.5288e-07 prot_P51660 [cytosol] + 1.5288e-07 prot_Q8VCH0 [cytosol] + pmet_MA-R05364 [peroxisome] -> acetyl-CoA [peroxisome] + H+ [peroxisome] + NADH [peroxisome] + 4,7,10-Hexadecatrienoyl Coenzyme A [peroxisome]. Fatty Acid Beta Oxidation (C18:4->C16:3), Peroxisomal (No2), encoded by Acaa1b and Ehhadh and Hsd17b4.
- 4.9017e-08 prot_Q9DBM2 [cytosol] + pmet_MA-R05368 [peroxisome] -> 2,6,9,12-Octadecatetraenoyl Coenzyme A [peroxisome]. Isomerization (C18:4), Peroxisomal (No2), encoded by Ehhadh.
- 1.5288e-07 prot_Q9DBM2 [cytosol] + 1.5288e-07 prot_P51660 [cytosol] + 1.5288e-07 prot_Q8VCH0 [cytosol] + pmet_MA-R05375 [peroxisome] -> acetyl-CoA [peroxisome] + H+ [peroxisome] + NADH [peroxisome] + 3,6,9,12-Octadecatetraenoyl Coenzyme A [peroxisome]. Fatty Acid Beta Oxidation (C20:5->C18:4), Peroxisomal (No2), encoded by Acaa1b and Ehhadh and Hsd17b4.
- 1.5288e-07 prot_Q9DBM2 [cytosol] + 1.5288e-07 prot_P51660 [cytosol] + 1.5288e-07 prot_Q8VCH0 [cytosol] + pmet_MA-R05379 [peroxisome] -> acetyl-CoA [peroxisome] + H+ [peroxisome] + NADH [peroxisome] + 5,8,11,14-Eicosatetraenoyl Coenzyme A [peroxisome]. Fatty Acid Beta Oxidation (C22:5->C20:4), Peroxisomal (No2), encoded by Acaa1b and Ehhadh and Hsd17b4.
- 4.9017e-08 prot_Q9DBM2 [cytosol] + pmet_MA-R05402 [peroxisome] -> 2,7,10,13,16-Docosapentenoyl Coenzyme A [peroxisome]. Isomerization (C22:5), Peroxisomal (No2), encoded by Ehhadh.
- 1.5288e-07 prot_Q9R0H0 [cytosol] + 1.5288e-07 prot_Q9DBM2 [cytosol] + 1.5288e-07 prot_Q8VCH0 [cytosol] + pmet_MA-R00982 [peroxisome] -> (4Z,7Z,10Z,13Z,16Z)-docosapentaenoyl-CoA [peroxisome] + acetyl-CoA [peroxisome] + H+ [peroxisome] + H2O2 [peroxisome] + NADH [peroxisome]. Beta Oxidation of Long Chain Fatty Acid (No2), encoded by Acaa1b and Acox1 and Ehhadh.
- 1.4172e-06 prot_Q9R0H0 [cytosol] + 1.4172e-06 prot_P51660 [cytosol] + 1.4172e-06 prot_Q921H8 [cytosol] + pmet_MA-R00982 [peroxisome] -> (4Z,7Z,10Z,13Z,16Z)-docosapentaenoyl-CoA [peroxisome] + acetyl-CoA [peroxisome] + H+ [peroxisome] + H2O2 [peroxisome] + NADH [peroxisome]. Beta Oxidation of Long Chain Fatty Acid (No3), encoded by Acaa1a and Acox1 and Hsd17b4.
- 1.4172e-06 prot_Q9R0H0 [cytosol] + 1.4172e-06 prot_P51660 [cytosol] + 1.4172e-06 prot_Q8VCH0 [cytosol] + pmet_MA-R00982 [peroxisome] -> (4Z,7Z,10Z,13Z,16Z)-docosapentaenoyl-CoA [peroxisome] + acetyl-CoA [peroxisome] + H+ [peroxisome] + H2O2 [peroxisome] + NADH [peroxisome]. Beta Oxidation of Long Chain Fatty Acid (No4), encoded by Acaa1b and Acox1 and Hsd17b4.
- (6Z,9Z,12Z,15Z,18Z,21Z)-tetracosahexaenoyl-CoA + CoA + H2O + NAD+ + O2 -> pmet_MA-R01001 in the peroxisome. Beta Oxidation of Long Chain Fatty Acid (arm), encoded by (Acaa1a and Acox1 and Ehhadh) or (Acaa1b and Acox1 and Ehhadh) or (Acaa1a and Acox1 and Hsd17b4) or (Acaa1b and Acox1 and Hsd17b4).
- 1.5288e-07 prot_Q9R0H0 [cytosol] + 1.5288e-07 prot_Q9DBM2 [cytosol] + 1.5288e-07 prot_Q921H8 [cytosol] + pmet_MA-R01001 [peroxisome] -> (4Z,7Z,10Z,13Z,16Z,19Z)-docosahexaenoyl-CoA [peroxisome] + acetyl-CoA [peroxisome] + H+ [peroxisome] + H2O2 [peroxisome] + NADH [peroxisome]. Beta Oxidation of Long Chain Fatty Acid (No1), encoded by Acaa1a and Acox1 and Ehhadh.
- (4Z,7Z,10Z,13Z,16Z,19Z)-docosahexaenoyl-CoA + CoA + H2O + NAD+ -> pmet_MA-R00972 in the peroxisome. Beta Oxidation of Long Chain Fatty Acid (arm), encoded by (Acaa1a and Acox1 and Ehhadh) or (Acaa1b and Acox1 and Ehhadh) or (Acaa1a and Acox1 and Hsd17b4) or (Acaa1b and Acox1 and Hsd17b4).
- 1.5288e-07 prot_Q9R0H0 [cytosol] + 1.5288e-07 prot_Q9DBM2 [cytosol] + 1.5288e-07 prot_Q921H8 [cytosol] + pmet_MA-R00972 [peroxisome] -> acetyl-CoA [peroxisome] + H+ [peroxisome] + NADH [peroxisome] + (5Z,8Z,11Z,14Z,17Z)-eicosapentaenoyl-CoA [peroxisome]. Beta Oxidation of Long Chain Fatty Acid (No1), encoded by Acaa1a and Acox1 and Ehhadh.
- 1.5288e-07 prot_Q9R0H0 [cytosol] + 1.5288e-07 prot_Q9DBM2 [cytosol] + 1.5288e-07 prot_Q8VCH0 [cytosol] + pmet_MA-R00972 [peroxisome] -> acetyl-CoA [peroxisome] + H+ [peroxisome] + NADH [peroxisome] + (5Z,8Z,11Z,14Z,17Z)-eicosapentaenoyl-CoA [peroxisome]. Beta Oxidation of Long Chain Fatty Acid (No2), encoded by Acaa1b and Acox1 and Ehhadh.
- 1.4172e-06 prot_Q9R0H0 [cytosol] + 1.4172e-06 prot_P51660 [cytosol] + 1.4172e-06 prot_Q921H8 [cytosol] + pmet_MA-R00972 [peroxisome] -> acetyl-CoA [peroxisome] + H+ [peroxisome] + NADH [peroxisome] + (5Z,8Z,11Z,14Z,17Z)-eicosapentaenoyl-CoA [peroxisome]. Beta Oxidation of Long Chain Fatty Acid (No3), encoded by Acaa1a and Acox1 and Hsd17b4.
- 1.4172e-06 prot_Q9R0H0 [cytosol] + 1.4172e-06 prot_P51660 [cytosol] + 1.4172e-06 prot_Q8VCH0 [cytosol] + pmet_MA-R00972 [peroxisome] -> acetyl-CoA [peroxisome] + H+ [peroxisome] + NADH [peroxisome] + (5Z,8Z,11Z,14Z,17Z)-eicosapentaenoyl-CoA [peroxisome]. Beta Oxidation of Long Chain Fatty Acid (No4), encoded by Acaa1b and Acox1 and Hsd17b4.
- 1.5288e-07 prot_Q9R0H0 [cytosol] + 1.5288e-07 prot_Q9DBM2 [cytosol] + 1.5288e-07 prot_Q8VCH0 [cytosol] + pmet_MA-R01001 [peroxisome] -> (4Z,7Z,10Z,13Z,16Z,19Z)-docosahexaenoyl-CoA [peroxisome] + acetyl-CoA [peroxisome] + H+ [peroxisome] + H2O2 [peroxisome] + NADH [peroxisome]. Beta Oxidation of Long Chain Fatty Acid (No2), encoded by Acaa1b and Acox1 and Ehhadh.
- 1.4172e-06 prot_Q9R0H0 [cytosol] + 1.4172e-06 prot_P51660 [cytosol] + 1.4172e-06 prot_Q921H8 [cytosol] + pmet_MA-R01001 [peroxisome] -> (4Z,7Z,10Z,13Z,16Z,19Z)-docosahexaenoyl-CoA [peroxisome] + acetyl-CoA [peroxisome] + H+ [peroxisome] + H2O2 [peroxisome] + NADH [peroxisome]. Beta Oxidation of Long Chain Fatty Acid (No3), encoded by Acaa1a and Acox1 and Hsd17b4.
- 1.4172e-06 prot_Q9R0H0 [cytosol] + 1.4172e-06 prot_P51660 [cytosol] + 1.4172e-06 prot_Q8VCH0 [cytosol] + pmet_MA-R01001 [peroxisome] -> (4Z,7Z,10Z,13Z,16Z,19Z)-docosahexaenoyl-CoA [peroxisome] + acetyl-CoA [peroxisome] + H+ [peroxisome] + H2O2 [peroxisome] + NADH [peroxisome]. Beta Oxidation of Long Chain Fatty Acid (No4), encoded by Acaa1b and Acox1 and Hsd17b4.
- CoA + H2O + hexacosanoyl-CoA + NAD+ + O2 -> pmet_MA-R01005 in the peroxisome. Beta Oxidation of Long Chain Fatty Acid (arm), encoded by (Acaa1a and Acox1 and Ehhadh) or (Acaa1b and Acox1 and Ehhadh) or (Acaa1a and Acox1 and Hsd17b4) or (Acaa1b and Acox1 and Hsd17b4).
- 1.5288e-07 prot_Q9R0H0 [cytosol] + 1.5288e-07 prot_Q9DBM2 [cytosol] + 1.5288e-07 prot_Q921H8 [cytosol] + pmet_MA-R01005 [peroxisome] -> acetyl-CoA [peroxisome] + H+ [peroxisome] + H2O2 [peroxisome] + NADH [peroxisome] + tetracosanoyl-CoA [peroxisome]. Beta Oxidation of Long Chain Fatty Acid (No1), encoded by Acaa1a and Acox1 and Ehhadh.
- 2 CoA + 2 H2O + 2 NAD+ + 2 O2 + tetracosanoyl-CoA -> pmet_MA-R00974 in the peroxisome. Beta Oxidation of Long Chain Fatty Acid (arm), encoded by (Acaa1a and Acox1 and Ehhadh) or (Acaa1b and Acox1 and Ehhadh) or (Acaa1a and Acox1 and Hsd17b4) or (Acaa1b and Acox1 and Hsd17b4).
- 3.0575e-07 prot_Q9R0H0 [cytosol] + 3.0575e-07 prot_Q9DBM2 [cytosol] + 3.0575e-07 prot_Q921H8 [cytosol] + pmet_MA-R00974 [peroxisome] -> 2 acetyl-CoA [peroxisome] + eicosanoyl-CoA [peroxisome] + 2 H+ [peroxisome] + 2 H2O2 [peroxisome] + 2 NADH [peroxisome]. Beta Oxidation of Long Chain Fatty Acid (No1), encoded by Acaa1a and Acox1 and Ehhadh.
- CoA + eicosanoyl-CoA + H2O + NAD+ + O2 -> pmet_MA-R00872 in the peroxisome. Beta Oxidation of Long Chain Fatty Acid (arm), encoded by (Acaa1a and Acox1 and Ehhadh) or (Acaa1b and Acox1 and Ehhadh) or (Acaa1a and Acox1 and Hsd17b4) or (Acaa1b and Acox1 and Hsd17b4).
- 1.5288e-07 prot_Q9R0H0 [cytosol] + 1.5288e-07 prot_Q9DBM2 [cytosol] + 1.5288e-07 prot_Q921H8 [cytosol] + pmet_MA-R00872 [peroxisome] -> acetyl-CoA [peroxisome] + H+ [peroxisome] + H2O2 [peroxisome] + NADH [peroxisome] + stearoyl-CoA [peroxisome]. Beta Oxidation of Long Chain Fatty Acid (No1), encoded by Acaa1a and Acox1 and Ehhadh.
- CoA + H2O + NAD+ + O2 + stearoyl-CoA -> pmet_MA-R00777 in the peroxisome. Beta Oxidation of Long Chain Fatty Acid (arm), encoded by (Acaa1a and Acox1 and Ehhadh) or (Acaa1b and Acox1 and Ehhadh) or (Acaa1a and Acox1 and Hsd17b4) or (Acaa1b and Acox1 and Hsd17b4).
- 1.5288e-07 prot_Q9R0H0 [cytosol] + 1.5288e-07 prot_Q9DBM2 [cytosol] + 1.5288e-07 prot_Q921H8 [cytosol] + pmet_MA-R00777 [peroxisome] -> acetyl-CoA [peroxisome] + H+ [peroxisome] + H2O2 [peroxisome] + NADH [peroxisome] + palmitoyl-CoA [peroxisome]. Beta Oxidation of Long Chain Fatty Acid (No1), encoded by Acaa1a and Acox1 and Ehhadh.
- 1.5288e-07 prot_Q9R0H0 [cytosol] + 1.5288e-07 prot_Q9DBM2 [cytosol] + 1.5288e-07 prot_Q8VCH0 [cytosol] + pmet_MA-R00777 [peroxisome] -> acetyl-CoA [peroxisome] + H+ [peroxisome] + H2O2 [peroxisome] + NADH [peroxisome] + palmitoyl-CoA [peroxisome]. Beta Oxidation of Long Chain Fatty Acid (No2), encoded by Acaa1b and Acox1 and Ehhadh.
- 1.4172e-06 prot_Q9R0H0 [cytosol] + 1.4172e-06 prot_P51660 [cytosol] + 1.4172e-06 prot_Q921H8 [cytosol] + pmet_MA-R00777 [peroxisome] -> acetyl-CoA [peroxisome] + H+ [peroxisome] + H2O2 [peroxisome] + NADH [peroxisome] + palmitoyl-CoA [peroxisome]. Beta Oxidation of Long Chain Fatty Acid (No3), encoded by Acaa1a and Acox1 and Hsd17b4.
- 1.4172e-06 prot_Q9R0H0 [cytosol] + 1.4172e-06 prot_P51660 [cytosol] + 1.4172e-06 prot_Q8VCH0 [cytosol] + pmet_MA-R00777 [peroxisome] -> acetyl-CoA [peroxisome] + H+ [peroxisome] + H2O2 [peroxisome] + NADH [peroxisome] + palmitoyl-CoA [peroxisome]. Beta Oxidation of Long Chain Fatty Acid (No4), encoded by Acaa1b and Acox1 and Hsd17b4.
- 1.5288e-07 prot_Q9R0H0 [cytosol] + 1.5288e-07 prot_Q9DBM2 [cytosol] + 1.5288e-07 prot_Q8VCH0 [cytosol] + pmet_MA-R00872 [peroxisome] -> acetyl-CoA [peroxisome] + H+ [peroxisome] + H2O2 [peroxisome] + NADH [peroxisome] + stearoyl-CoA [peroxisome]. Beta Oxidation of Long Chain Fatty Acid (No2), encoded by Acaa1b and Acox1 and Ehhadh.
- 1.4172e-06 prot_Q9R0H0 [cytosol] + 1.4172e-06 prot_P51660 [cytosol] + 1.4172e-06 prot_Q921H8 [cytosol] + pmet_MA-R00872 [peroxisome] -> acetyl-CoA [peroxisome] + H+ [peroxisome] + H2O2 [peroxisome] + NADH [peroxisome] + stearoyl-CoA [peroxisome]. Beta Oxidation of Long Chain Fatty Acid (No3), encoded by Acaa1a and Acox1 and Hsd17b4.
- 1.4172e-06 prot_Q9R0H0 [cytosol] + 1.4172e-06 prot_P51660 [cytosol] + 1.4172e-06 prot_Q8VCH0 [cytosol] + pmet_MA-R00872 [peroxisome] -> acetyl-CoA [peroxisome] + H+ [peroxisome] + H2O2 [peroxisome] + NADH [peroxisome] + stearoyl-CoA [peroxisome]. Beta Oxidation of Long Chain Fatty Acid (No4), encoded by Acaa1b and Acox1 and Hsd17b4.
- 3.0575e-07 prot_Q9R0H0 [cytosol] + 3.0575e-07 prot_Q9DBM2 [cytosol] + 3.0575e-07 prot_Q8VCH0 [cytosol] + pmet_MA-R00974 [peroxisome] -> 2 acetyl-CoA [peroxisome] + eicosanoyl-CoA [peroxisome] + 2 H+ [peroxisome] + 2 H2O2 [peroxisome] + 2 NADH [peroxisome]. Beta Oxidation of Long Chain Fatty Acid (No2), encoded by Acaa1b and Acox1 and Ehhadh.
- 1.4172e-06 prot_Q9R0H0 [cytosol] + 1.4172e-06 prot_P51660 [cytosol] + 1.4172e-06 prot_Q921H8 [cytosol] + pmet_MA-R00974 [peroxisome] -> 2 acetyl-CoA [peroxisome] + eicosanoyl-CoA [peroxisome] + 2 H+ [peroxisome] + 2 H2O2 [peroxisome] + 2 NADH [peroxisome]. Beta Oxidation of Long Chain Fatty Acid (No3), encoded by Acaa1a and Acox1 and Hsd17b4.
- 1.4172e-06 prot_Q9R0H0 [cytosol] + 1.4172e-06 prot_P51660 [cytosol] + 1.4172e-06 prot_Q8VCH0 [cytosol] + pmet_MA-R00974 [peroxisome] -> 2 acetyl-CoA [peroxisome] + eicosanoyl-CoA [peroxisome] + 2 H+ [peroxisome] + 2 H2O2 [peroxisome] + 2 NADH [peroxisome]. Beta Oxidation of Long Chain Fatty Acid (No4), encoded by Acaa1b and Acox1 and Hsd17b4.
- CoA + H2O + NAD+ + O2 + tetracosanoyl-CoA -> pmet_MA-R05431 in the peroxisome. Fatty Acid Beta Oxidation (C24->C22), Peroxisomal (arm), encoded by (Acaa1a and Acox1 and Ehhadh and Hsd17b4) or (Acaa1b and Acox1 and Ehhadh and Hsd17b4).
- 1.5288e-07 prot_Q9R0H0 [cytosol] + 1.5288e-07 prot_Q9DBM2 [cytosol] + 1.5288e-07 prot_P51660 [cytosol] + 1.5288e-07 prot_Q921H8 [cytosol] + pmet_MA-R05431 [peroxisome] -> acetyl-CoA [peroxisome] + docosanoyl-CoA [peroxisome] + H+ [peroxisome] + H2O2 [peroxisome] + NADH [peroxisome]. Fatty Acid Beta Oxidation (C24->C22), Peroxisomal (No1), encoded by Acaa1a and Acox1 and Ehhadh and Hsd17b4.
- CoA + docosanoyl-CoA + H2O + NAD+ + O2 -> pmet_MA-R05421 in the peroxisome. Fatty Acid Beta Oxidation (C22->C20), Peroxisomal (arm), encoded by (Acaa1a and Acox1 and Ehhadh and Hsd17b4) or (Acaa1b and Acox1 and Ehhadh and Hsd17b4).
- 1.5288e-07 prot_Q9R0H0 [cytosol] + 1.5288e-07 prot_Q9DBM2 [cytosol] + 1.5288e-07 prot_P51660 [cytosol] + 1.5288e-07 prot_Q921H8 [cytosol] + pmet_MA-R05421 [peroxisome] -> acetyl-CoA [peroxisome] + eicosanoyl-CoA [peroxisome] + H+ [peroxisome] + H2O2 [peroxisome] + NADH [peroxisome]. Fatty Acid Beta Oxidation (C22->C20), Peroxisomal (No1), encoded by Acaa1a and Acox1 and Ehhadh and Hsd17b4.
- 1.5288e-07 prot_Q9R0H0 [cytosol] + 1.5288e-07 prot_Q9DBM2 [cytosol] + 1.5288e-07 prot_P51660 [cytosol] + 1.5288e-07 prot_Q8VCH0 [cytosol] + pmet_MA-R05421 [peroxisome] -> acetyl-CoA [peroxisome] + eicosanoyl-CoA [peroxisome] + H+ [peroxisome] + H2O2 [peroxisome] + NADH [peroxisome]. Fatty Acid Beta Oxidation (C22->C20), Peroxisomal (No2), encoded by Acaa1b and Acox1 and Ehhadh and Hsd17b4.
- 1.5288e-07 prot_Q9R0H0 [cytosol] + 1.5288e-07 prot_Q9DBM2 [cytosol] + 1.5288e-07 prot_P51660 [cytosol] + 1.5288e-07 prot_Q8VCH0 [cytosol] + pmet_MA-R05431 [peroxisome] -> acetyl-CoA [peroxisome] + docosanoyl-CoA [peroxisome] + H+ [peroxisome] + H2O2 [peroxisome] + NADH [peroxisome]. Fatty Acid Beta Oxidation (C24->C22), Peroxisomal (No2), encoded by Acaa1b and Acox1 and Ehhadh and Hsd17b4.
- 1.5288e-07 prot_Q9R0H0 [cytosol] + 1.5288e-07 prot_Q9DBM2 [cytosol] + 1.5288e-07 prot_Q8VCH0 [cytosol] + pmet_MA-R01005 [peroxisome] -> acetyl-CoA [peroxisome] + H+ [peroxisome] + H2O2 [peroxisome] + NADH [peroxisome] + tetracosanoyl-CoA [peroxisome]. Beta Oxidation of Long Chain Fatty Acid (No2), encoded by Acaa1b and Acox1 and Ehhadh.
- 1.4172e-06 prot_Q9R0H0 [cytosol] + 1.4172e-06 prot_P51660 [cytosol] + 1.4172e-06 prot_Q921H8 [cytosol] + pmet_MA-R01005 [peroxisome] -> acetyl-CoA [peroxisome] + H+ [peroxisome] + H2O2 [peroxisome] + NADH [peroxisome] + tetracosanoyl-CoA [peroxisome]. Beta Oxidation of Long Chain Fatty Acid (No3), encoded by Acaa1a and Acox1 and Hsd17b4.
- 1.4172e-06 prot_Q9R0H0 [cytosol] + 1.4172e-06 prot_P51660 [cytosol] + 1.4172e-06 prot_Q8VCH0 [cytosol] + pmet_MA-R01005 [peroxisome] -> acetyl-CoA [peroxisome] + H+ [peroxisome] + H2O2 [peroxisome] + NADH [peroxisome] + tetracosanoyl-CoA [peroxisome]. Beta Oxidation of Long Chain Fatty Acid (No4), encoded by Acaa1b and Acox1 and Hsd17b4.
- cholesterol [extracellular] + PC-LD pool [extracellular] + 7.5075e-06 prot_P16301 [cytosol] -> cholesterol-ester pool [extracellular] + 2-lysolecithin pool [extracellular]. Lecithin-Cholesterol Acyltransferase (No1), encoded by Lcat.
- ATP + CoA + palmitolate -> pmet_MA-R02310 in the endoplasmic reticulum. Long-Chain-Fatty-Acid---Coa Ligase (arm), encoded by Acsbg2 or Acsl1 or Acsl3 or Acsl4 or Acsl5 or Acsl6 or Slc27a2.
- 4.6296e-05 prot_Q2XU92 [cytosol] + pmet_MA-R02310 [endoplasmic reticulum] -> AMP [endoplasmic reticulum] + PPi [endoplasmic reticulum] + (2E)-hexadecenoyl-CoA [endoplasmic reticulum]. Long-Chain-Fatty-Acid---Coa Ligase (No1), encoded by Acsbg2.
- 4.6296e-05 prot_P41216 [cytosol] + pmet_MA-R02310 [endoplasmic reticulum] -> AMP [endoplasmic reticulum] + PPi [endoplasmic reticulum] + (2E)-hexadecenoyl-CoA [endoplasmic reticulum]. Long-Chain-Fatty-Acid---Coa Ligase (No2), encoded by Acsl1.
- 4.6296e-05 prot_Q9CZW4 [cytosol] + pmet_MA-R02310 [endoplasmic reticulum] -> AMP [endoplasmic reticulum] + PPi [endoplasmic reticulum] + (2E)-hexadecenoyl-CoA [endoplasmic reticulum]. Long-Chain-Fatty-Acid---Coa Ligase (No3), encoded by Acsl3.
- 4.6296e-05 prot_Q9QUJ7 [cytosol] + pmet_MA-R02310 [endoplasmic reticulum] -> AMP [endoplasmic reticulum] + PPi [endoplasmic reticulum] + (2E)-hexadecenoyl-CoA [endoplasmic reticulum]. Long-Chain-Fatty-Acid---Coa Ligase (No4), encoded by Acsl4.
- 4.6296e-05 prot_Q8JZR0 [cytosol] + pmet_MA-R02310 [endoplasmic reticulum] -> AMP [endoplasmic reticulum] + PPi [endoplasmic reticulum] + (2E)-hexadecenoyl-CoA [endoplasmic reticulum]. Long-Chain-Fatty-Acid---Coa Ligase (No5), encoded by Acsl5.
- 4.6296e-05 prot_Q91WC3 [cytosol] + pmet_MA-R02310 [endoplasmic reticulum] -> AMP [endoplasmic reticulum] + PPi [endoplasmic reticulum] + (2E)-hexadecenoyl-CoA [endoplasmic reticulum]. Long-Chain-Fatty-Acid---Coa Ligase (No6), encoded by Acsl6.
- 4.6296e-05 prot_O35488 [cytosol] + pmet_MA-R02310 [endoplasmic reticulum] -> AMP [endoplasmic reticulum] + PPi [endoplasmic reticulum] + (2E)-hexadecenoyl-CoA [endoplasmic reticulum]. Long-Chain-Fatty-Acid---Coa Ligase (No7), encoded by Slc27a2.
- ATP + CoA + 8 H+ + stearidonic acid -> pmet_MA-R02313 in the endoplasmic reticulum. Long-Chain-Fatty-Acid---Coa Ligase (arm), encoded by Acsbg2 or Acsl1 or Acsl3 or Acsl4 or Acsl5 or Acsl6 or Slc27a2.
- 4.6296e-05 prot_Q2XU92 [cytosol] + pmet_MA-R02313 [endoplasmic reticulum] -> AMP [endoplasmic reticulum] + PPi [endoplasmic reticulum] + stearoyl-CoA [endoplasmic reticulum]. Long-Chain-Fatty-Acid---Coa Ligase (No1), encoded by Acsbg2.
- 4.6296e-05 prot_P41216 [cytosol] + pmet_MA-R02313 [endoplasmic reticulum] -> AMP [endoplasmic reticulum] + PPi [endoplasmic reticulum] + stearoyl-CoA [endoplasmic reticulum]. Long-Chain-Fatty-Acid---Coa Ligase (No2), encoded by Acsl1.
- 4.6296e-05 prot_Q9CZW4 [cytosol] + pmet_MA-R02313 [endoplasmic reticulum] -> AMP [endoplasmic reticulum] + PPi [endoplasmic reticulum] + stearoyl-CoA [endoplasmic reticulum]. Long-Chain-Fatty-Acid---Coa Ligase (No3), encoded by Acsl3.
- 4.6296e-05 prot_Q9QUJ7 [cytosol] + pmet_MA-R02313 [endoplasmic reticulum] -> AMP [endoplasmic reticulum] + PPi [endoplasmic reticulum] + stearoyl-CoA [endoplasmic reticulum]. Long-Chain-Fatty-Acid---Coa Ligase (No4), encoded by Acsl4.
- 4.6296e-05 prot_Q8JZR0 [cytosol] + pmet_MA-R02313 [endoplasmic reticulum] -> AMP [endoplasmic reticulum] + PPi [endoplasmic reticulum] + stearoyl-CoA [endoplasmic reticulum]. Long-Chain-Fatty-Acid---Coa Ligase (No5), encoded by Acsl5.
- 4.6296e-05 prot_Q91WC3 [cytosol] + pmet_MA-R02313 [endoplasmic reticulum] -> AMP [endoplasmic reticulum] + PPi [endoplasmic reticulum] + stearoyl-CoA [endoplasmic reticulum]. Long-Chain-Fatty-Acid---Coa Ligase (No6), encoded by Acsl6.
- 4.6296e-05 prot_O35488 [cytosol] + pmet_MA-R02313 [endoplasmic reticulum] -> AMP [endoplasmic reticulum] + PPi [endoplasmic reticulum] + stearoyl-CoA [endoplasmic reticulum]. Long-Chain-Fatty-Acid---Coa Ligase (No7), encoded by Slc27a2.
- ATP + CoA + linolenate -> pmet_MA-R02314 in the endoplasmic reticulum. Long-Chain-Fatty-Acid---Coa Ligase (arm), encoded by Acsbg2 or Acsl1 or Acsl3 or Acsl4 or Acsl5 or Acsl6 or Slc27a2.
- 4.6296e-05 prot_Q2XU92 [cytosol] + pmet_MA-R02314 [endoplasmic reticulum] -> AMP [endoplasmic reticulum] + gamma-linolenoyl-CoA [endoplasmic reticulum] + PPi [endoplasmic reticulum]. Long-Chain-Fatty-Acid---Coa Ligase (No1), encoded by Acsbg2.
- gamma-linolenoyl-CoA + H+ + malonyl-CoA -> pmet_MA-R03393 in the endoplasmic reticulum. RE3103R (arm), encoded by Elovl1 or Elovl2 or Elovl5 or Elovl6.
- 0.00010288 prot_Q9JLJ5 [cytosol] + pmet_MA-R03393 [endoplasmic reticulum] -> CO2 [endoplasmic reticulum] + CoA [endoplasmic reticulum] + 3-oxo-dihomo-gamma-linolenoyl-CoA [endoplasmic reticulum]. RE3103R (No1), encoded by Elovl1.
- 0.00010288 prot_Q9JLJ4 [cytosol] + pmet_MA-R03393 [endoplasmic reticulum] -> CO2 [endoplasmic reticulum] + CoA [endoplasmic reticulum] + 3-oxo-dihomo-gamma-linolenoyl-CoA [endoplasmic reticulum]. RE3103R (No2), encoded by Elovl2.
- 0.00010288 prot_Q8BHI7 [cytosol] + pmet_MA-R03393 [endoplasmic reticulum] -> CO2 [endoplasmic reticulum] + CoA [endoplasmic reticulum] + 3-oxo-dihomo-gamma-linolenoyl-CoA [endoplasmic reticulum]. RE3103R (No3), encoded by Elovl5.
- 0.00010288 prot_Q920L5 [cytosol] + pmet_MA-R03393 [endoplasmic reticulum] -> CO2 [endoplasmic reticulum] + CoA [endoplasmic reticulum] + 3-oxo-dihomo-gamma-linolenoyl-CoA [endoplasmic reticulum]. RE3103R (No4), encoded by Elovl6.
- 4.6296e-05 prot_P41216 [cytosol] + pmet_MA-R02314 [endoplasmic reticulum] -> AMP [endoplasmic reticulum] + gamma-linolenoyl-CoA [endoplasmic reticulum] + PPi [endoplasmic reticulum]. Long-Chain-Fatty-Acid---Coa Ligase (No2), encoded by Acsl1.
- 4.6296e-05 prot_Q9CZW4 [cytosol] + pmet_MA-R02314 [endoplasmic reticulum] -> AMP [endoplasmic reticulum] + gamma-linolenoyl-CoA [endoplasmic reticulum] + PPi [endoplasmic reticulum]. Long-Chain-Fatty-Acid---Coa Ligase (No3), encoded by Acsl3.
- 4.6296e-05 prot_Q9QUJ7 [cytosol] + pmet_MA-R02314 [endoplasmic reticulum] -> AMP [endoplasmic reticulum] + gamma-linolenoyl-CoA [endoplasmic reticulum] + PPi [endoplasmic reticulum]. Long-Chain-Fatty-Acid---Coa Ligase (No4), encoded by Acsl4.
- 4.6296e-05 prot_Q8JZR0 [cytosol] + pmet_MA-R02314 [endoplasmic reticulum] -> AMP [endoplasmic reticulum] + gamma-linolenoyl-CoA [endoplasmic reticulum] + PPi [endoplasmic reticulum]. Long-Chain-Fatty-Acid---Coa Ligase (No5), encoded by Acsl5.
- 4.6296e-05 prot_Q91WC3 [cytosol] + pmet_MA-R02314 [endoplasmic reticulum] -> AMP [endoplasmic reticulum] + gamma-linolenoyl-CoA [endoplasmic reticulum] + PPi [endoplasmic reticulum]. Long-Chain-Fatty-Acid---Coa Ligase (No6), encoded by Acsl6.
- 4.6296e-05 prot_O35488 [cytosol] + pmet_MA-R02314 [endoplasmic reticulum] -> AMP [endoplasmic reticulum] + gamma-linolenoyl-CoA [endoplasmic reticulum] + PPi [endoplasmic reticulum]. Long-Chain-Fatty-Acid---Coa Ligase (No7), encoded by Slc27a2.
- 3-oxooleoyl-CoA + CoA -> pmet_MA-R02381 in the mitochondria. Long-Chain-Acyl Coenzyme A Dehydrogenase (arm), encoded by (Acaa1a and Hadhb) or (Acaa1b and Hadhb) or (Acaa2 and Hadhb).
- 1.8769e-05 prot_Q99JY0 [cytosol] + 1.8769e-05 prot_Q921H8 [cytosol] + pmet_MA-R02381 [mitochondria] -> acetyl-CoA [mitochondria] + palmitoleoyl-CoA [mitochondria]. Long-Chain-Acyl Coenzyme A Dehydrogenase (No1), encoded by Acaa1a and Hadhb.
- 1.8769e-05 prot_Q99JY0 [cytosol] + 1.8769e-05 prot_Q8VCH0 [cytosol] + pmet_MA-R02381 [mitochondria] -> acetyl-CoA [mitochondria] + palmitoleoyl-CoA [mitochondria]. Long-Chain-Acyl Coenzyme A Dehydrogenase (No2), encoded by Acaa1b and Hadhb.
- 1.8769e-05 prot_Q8BWT1 [cytosol] + 1.8769e-05 prot_Q99JY0 [cytosol] + pmet_MA-R02381 [mitochondria] -> acetyl-CoA [mitochondria] + palmitoleoyl-CoA [mitochondria]. Long-Chain-Acyl Coenzyme A Dehydrogenase (No3), encoded by Acaa2 and Hadhb.
- ATP + CoA + palmitolate -> pmet_MA-R03273 in the mitochondria. Long-Chain-Fatty-Acid- Coenzyme A Ligase (arm), encoded by Acsl1 or Acsl3 or Acsl4 or Acsl5 or Acsl6.
- 4.6296e-05 prot_P41216 [cytosol] + pmet_MA-R03273 [mitochondria] -> AMP [mitochondria] + palmitoleoyl-CoA [mitochondria] + PPi [mitochondria]. Long-Chain-Fatty-Acid- Coenzyme A Ligase (No1), encoded by Acsl1.
- 4.6296e-05 prot_Q9CZW4 [cytosol] + pmet_MA-R03273 [mitochondria] -> AMP [mitochondria] + palmitoleoyl-CoA [mitochondria] + PPi [mitochondria]. Long-Chain-Fatty-Acid- Coenzyme A Ligase (No2), encoded by Acsl3.
- 4.6296e-05 prot_Q9QUJ7 [cytosol] + pmet_MA-R03273 [mitochondria] -> AMP [mitochondria] + palmitoleoyl-CoA [mitochondria] + PPi [mitochondria]. Long-Chain-Fatty-Acid- Coenzyme A Ligase (No3), encoded by Acsl4.
- 4.6296e-05 prot_Q8JZR0 [cytosol] + pmet_MA-R03273 [mitochondria] -> AMP [mitochondria] + palmitoleoyl-CoA [mitochondria] + PPi [mitochondria]. Long-Chain-Fatty-Acid- Coenzyme A Ligase (No4), encoded by Acsl5.
- 4.6296e-05 prot_Q91WC3 [cytosol] + pmet_MA-R03273 [mitochondria] -> AMP [mitochondria] + palmitoleoyl-CoA [mitochondria] + PPi [mitochondria]. Long-Chain-Fatty-Acid- Coenzyme A Ligase (No5), encoded by Acsl6.
- ATP + CoA + palmitolate -> pmet_MA-R03274 in the peroxisome. Long-Chain-Fatty-Acid- Coenzyme A Ligase (arm), encoded by Acsl1 or Acsl3 or Acsl4 or Acsl5 or Acsl6 or Slc27a2.
- 4.6296e-05 prot_P41216 [cytosol] + pmet_MA-R03274 [peroxisome] -> AMP [peroxisome] + palmitoleoyl-CoA [peroxisome] + PPi [peroxisome]. Long-Chain-Fatty-Acid- Coenzyme A Ligase (No1), encoded by Acsl1.
- FAD + palmitoleoyl-CoA -> pmet_MA-R03276 in the peroxisome. RE2913X (arm), encoded by Acox1 or Acox3.
- 8.0051e-05 prot_Q9R0H0 [cytosol] + pmet_MA-R03276 [peroxisome] -> FADH2 [peroxisome] + trans,cis-hexadeca-2,9-dienoyl-CoA [peroxisome]. RE2913X (No1), encoded by Acox1.
- FADH2 + trans,cis-hexadeca-2,9-dienoyl-CoA -> pmet_MA-R03276_REV in the peroxisome. RE2913X (reversible) (arm), encoded by Acox1 or Acox3.
- 8.0051e-05 prot_Q9R0H0 [cytosol] + pmet_MA-R03276_REV [peroxisome] -> FAD [peroxisome] + palmitoleoyl-CoA [peroxisome]. RE2913X (reversible) (No1), encoded by Acox1.
- 8.0051e-05 prot_Q9EPL9 [cytosol] + pmet_MA-R03276_REV [peroxisome] -> FAD [peroxisome] + palmitoleoyl-CoA [peroxisome]. RE2913X (reversible) (No2), encoded by Acox3.
- 8.0051e-05 prot_Q9EPL9 [cytosol] + pmet_MA-R03276 [peroxisome] -> FADH2 [peroxisome] + trans,cis-hexadeca-2,9-dienoyl-CoA [peroxisome]. RE2913X (No2), encoded by Acox3.
- 4.6296e-05 prot_Q9CZW4 [cytosol] + pmet_MA-R03274 [peroxisome] -> AMP [peroxisome] + palmitoleoyl-CoA [peroxisome] + PPi [peroxisome]. Long-Chain-Fatty-Acid- Coenzyme A Ligase (No2), encoded by Acsl3.
- 4.6296e-05 prot_Q9QUJ7 [cytosol] + pmet_MA-R03274 [peroxisome] -> AMP [peroxisome] + palmitoleoyl-CoA [peroxisome] + PPi [peroxisome]. Long-Chain-Fatty-Acid- Coenzyme A Ligase (No3), encoded by Acsl4.
- 4.6296e-05 prot_Q8JZR0 [cytosol] + pmet_MA-R03274 [peroxisome] -> AMP [peroxisome] + palmitoleoyl-CoA [peroxisome] + PPi [peroxisome]. Long-Chain-Fatty-Acid- Coenzyme A Ligase (No4), encoded by Acsl5.
- 4.6296e-05 prot_Q91WC3 [cytosol] + pmet_MA-R03274 [peroxisome] -> AMP [peroxisome] + palmitoleoyl-CoA [peroxisome] + PPi [peroxisome]. Long-Chain-Fatty-Acid- Coenzyme A Ligase (No5), encoded by Acsl6.
- 4.6296e-05 prot_O35488 [cytosol] + pmet_MA-R03274 [peroxisome] -> AMP [peroxisome] + palmitoleoyl-CoA [peroxisome] + PPi [peroxisome]. Long-Chain-Fatty-Acid- Coenzyme A Ligase (No6), encoded by Slc27a2.
- cis,cis-myristo-5,8-dienoyl-CoA [mitochondria] + O2 [mitochondria] + 8.0051e-05 prot_Q9R0H0 [cytosol] -> H2O2 [mitochondria] + trans-2-cis,cis-5,8-tetradecatrienoyl-CoA [mitochondria]. Acyl Coenzyme A Oxidase (No1), encoded by Acox1.
- (6Z,9Z,12Z,15Z)-octadecatetraenoyl-CoA + H+ + malonyl-CoA -> pmet_MA-R03399 in the endoplasmic reticulum. RE3110R (arm), encoded by Elovl1 or Elovl2 or Elovl5 or Elovl6.
- 0.00010288 prot_Q9JLJ5 [cytosol] + pmet_MA-R03399 [endoplasmic reticulum] -> CO2 [endoplasmic reticulum] + CoA [endoplasmic reticulum] + 3-keto-eicosa-8,11,14,17-all-cis-tetraenoyl-CoA [endoplasmic reticulum]. RE3110R (No1), encoded by Elovl1.
- H+ [endoplasmic reticulum] + NADPH [endoplasmic reticulum] + 3-keto-eicosa-8,11,14,17-all-cis-tetraenoyl-CoA [endoplasmic reticulum] + 3.8052e-06 prot_Q9JLJ5 [cytosol] -> NADP+ [endoplasmic reticulum] + 3(S)-hydroxy-all-cis-8,11,14,17-eicosatetraenoyl-CoA [endoplasmic reticulum]. RE3112R (No1), encoded by Elovl1.
- 3(S)-hydroxy-all-cis-8,11,14,17-eicosatetraenoyl-CoA [endoplasmic reticulum] + 2.8461e-06 prot_Q9JLJ5 [cytosol] -> H2O [endoplasmic reticulum] + eicosa-(2E,8Z,11Z,14Z,17Z)-pentaenoyl-CoA [endoplasmic reticulum]. RE3113R (No1), encoded by Elovl1.
- H+ [endoplasmic reticulum] + NADPH [endoplasmic reticulum] + eicosa-(2E,8Z,11Z,14Z,17Z)-pentaenoyl-CoA [endoplasmic reticulum] + 3.8052e-06 prot_Q9JLJ5 [cytosol] -> (8Z,11Z,14Z,17Z)-eicosatetraenoyl-CoA [endoplasmic reticulum] + NADP+ [endoplasmic reticulum]. RE3106R (No1), encoded by Elovl1.
- (8Z,11Z,14Z,17Z)-eicosatetraenoyl-CoA + H+ + malonyl-CoA -> pmet_MA-R03500 in the endoplasmic reticulum. RE3170R (arm), encoded by Elovl1 or Elovl2 or Elovl5 or Elovl6.
- 0.00010288 prot_Q9JLJ5 [cytosol] + pmet_MA-R03500 [endoplasmic reticulum] -> CO2 [endoplasmic reticulum] + CoA [endoplasmic reticulum] + 3-oxo-docosa-10,13,16,19-all-cis-tetraenoyl-CoA [endoplasmic reticulum]. RE3170R (No1), encoded by Elovl1.
- H+ [endoplasmic reticulum] + NADPH [endoplasmic reticulum] + 3-oxo-docosa-10,13,16,19-all-cis-tetraenoyl-CoA [endoplasmic reticulum] + 3.8052e-06 prot_Q9JLJ5 [cytosol] -> NADP+ [endoplasmic reticulum] + 3(S)-hydroxy-docosa-10,13,16,19-all-cis-tetraenoyl-CoA [endoplasmic reticulum]. RE3171R (No1), encoded by Elovl1.
- 3(S)-hydroxy-docosa-10,13,16,19-all-cis-tetraenoyl-CoA [endoplasmic reticulum] + 2.8461e-06 prot_Q9JLJ5 [cytosol] -> H2O [endoplasmic reticulum] + trans,cis,cis,cis,cis-2,10,13,16,19-docosapentaenoyl-CoA [endoplasmic reticulum]. RE3172R (No1), encoded by Elovl1.
- H+ [endoplasmic reticulum] + NADPH [endoplasmic reticulum] + trans,cis,cis,cis,cis-2,10,13,16,19-docosapentaenoyl-CoA [endoplasmic reticulum] + 3.8052e-06 prot_Q9JLJ5 [cytosol] -> 10,13,16,19-docosatetraenoyl-CoA [endoplasmic reticulum] + NADP+ [endoplasmic reticulum]. RE3169R (No1), encoded by Elovl1.
- 10,13,16,19-docosatetraenoyl-CoA + H+ + malonyl-CoA -> pmet_MA-R03516 in the endoplasmic reticulum. RE3174R (arm), encoded by Elovl1 or Elovl2 or Elovl5 or Elovl6.
- 0.00010288 prot_Q9JLJ5 [cytosol] + pmet_MA-R03516 [endoplasmic reticulum] -> CO2 [endoplasmic reticulum] + CoA [endoplasmic reticulum] + 3-oxo-tetracosa-12,15,18,21-all-cis-tetraenoyl-CoA [endoplasmic reticulum]. RE3174R (No1), encoded by Elovl1.
- H+ [endoplasmic reticulum] + NADPH [endoplasmic reticulum] + 3-oxo-tetracosa-12,15,18,21-all-cis-tetraenoyl-CoA [endoplasmic reticulum] + 3.8052e-06 prot_Q9JLJ5 [cytosol] -> NADP+ [endoplasmic reticulum] + 3(S)-hydroxy-tetracosa-12,15,18,21-all-cis-tetraenoyl-CoA [endoplasmic reticulum]. RE3175R (No1), encoded by Elovl1.
- 3(S)-hydroxy-tetracosa-12,15,18,21-all-cis-tetraenoyl-CoA [endoplasmic reticulum] + 2.8461e-06 prot_Q9JLJ5 [cytosol] -> H2O [endoplasmic reticulum] + 2-trans-9,12,15,18-all-cis-tetracosapentaenoyl-CoA [endoplasmic reticulum]. RE3155R (No1), encoded by Elovl1.
- H+ [endoplasmic reticulum] + NADPH [endoplasmic reticulum] + 2-trans-9,12,15,18-all-cis-tetracosapentaenoyl-CoA [endoplasmic reticulum] + 3.8052e-06 prot_Q9JLJ5 [cytosol] -> NADP+ [endoplasmic reticulum] + Tetracosa-9,12,15,18-All-Cis-Tetraenoyl Coenzyme A [endoplasmic reticulum]. RE3150R (No1), encoded by Elovl1.
- NADP+ [endoplasmic reticulum] + Tetracosa-9,12,15,18-All-Cis-Tetraenoyl Coenzyme A [endoplasmic reticulum] + 2.8461e-06 prot_Q9JLJ5 [cytosol] -> H+ [endoplasmic reticulum] + NADPH [endoplasmic reticulum] + 2-trans-9,12,15,18-all-cis-tetracosapentaenoyl-CoA [endoplasmic reticulum]. RE3150R (reversible) (No1), encoded by Elovl1.
- H2O [endoplasmic reticulum] + 2-trans-9,12,15,18-all-cis-tetracosapentaenoyl-CoA [endoplasmic reticulum] + 2.8461e-06 prot_Q9JLJ5 [cytosol] -> 3(S)-hydroxy-tetracosa-12,15,18,21-all-cis-tetraenoyl-CoA [endoplasmic reticulum]. RE3155R (reversible) (No1), encoded by Elovl1.

Subsystem: Fatty acid oxidation